1_BLASTP (AuReMe/MeneVal): Porphyrin and chlorophyll metabolism
Organism: an organism or community that the file does not name
6 reactions and 11 genes.
The model file names no subsystems; reactions are grouped by the subsystem or pathway that their identifiers have in BiGG, VMH, KEGG or MetaCyc, so a group may be only a fragment of its pathway.

- 2 S-adenosyl-L-methionine + uroporphyrinogen-III → 2 S-adenosyl-L-homocysteine + H+ + precorrin-2 in the cytosol. Putative uroporphyrin-III C-methyltransferase, encoded by (c4144) or (c4722) or (c2197) or (c4263).
- adenosylcobinamide + GTP → adenosyl-cobinamide phosphate + GDP + H+ in the cytosol. rxn04413, encoded by c2479.
- preuroporphyrinogen → H2O + uroporphyrinogen-I in the cytosol. rxn02265, no gene assigned.
- 4 H+ + uroporphyrinogen-I → 4 CO2 + coproporphyrinogen I in the cytosol. Uroporphyrinogen decarboxylase, encoded by c4954.
- α-ribazole 5'-phosphate + H2O → α-ribazole + phosphate in the cytosol. alpha-ribazole 5-phosphate phosphatase, encoded by c0729.
- 4 H+ + 4 Fe2+ + dioxygen → 2 H2O + 4 Fe3+ in the cytosol. Bacterioferritin, encoded by (c4107) or (c2321) or (c0152) or (c0898).